CC (cumbof/muODE): di-trans,poly-cis-undecaprenyl phosphate biosynthesis
Organism: an organism or community that the file does not name
10 reactions and 2 genes.

- 7 Isopentenyldiphosphate + trans,trans,cis-Geranylgeranyl diphosphate => 7 PPi + 7 H+ + Bactoprenyl diphosphate in the cytosol. (2E,6E)-farnesyl-diphosphate:isopentenyl-diphosphate cistransferase (adding 8 isopentenyl units) (EC 2.5.1.31), encoded by CP102277_1_1280.
- H2O + Bactoprenyl diphosphate => Phosphate + 2 H+ + Undecaprenylphosphate in the cytosol. Undecaprenyl-diphosphate phosphohydrolase (EC 3.6.1.27), encoded by CP102277_1_544.
- 8 Isopentenyldiphosphate + Farnesyldiphosphate => 8 PPi + 8 H+ + Bactoprenyl diphosphate in the cytosol. Undecaprenyl diphosphate synthase (EC 2.5.1.31), encoded by CP102277_1_1280. KEGG R06447; MetaNetX MNXR110252.
- H+ + Isopentenyldiphosphate + trans,trans,cis-Geranylgeranyl diphosphate => PPi + ditrans,dicis-Pentaprenyl diphosphate in the cytosol. trans,trans,cis-geranylgeranyl-diphosphate:isopentenyl-diphosphate (EC 2.5.1.31), encoded by CP102277_1_1280.
- Isopentenyldiphosphate + ditrans,dicis-Pentaprenyl diphosphate => PPi + H+ + ditrans,tricis-Hexaprenyl diphosphate in the cytosol. ditrans,dicis-pentaprenyl-diphosphate:isopentenyl-diphosphate (EC 2.5.1.31), encoded by CP102277_1_1280.
- Isopentenyldiphosphate + ditrans,tricis-Hexaprenyl diphosphate => PPi + H+ + ditrans,tetracis-Heptaprenyl diphosphate in the cytosol. ditrans,tricis-hexaprenyl-diphosphate:isopentenyl-diphosphate (EC 2.5.1.31), encoded by CP102277_1_1280.
- Isopentenyldiphosphate + ditrans,tetracis-Heptaprenyl diphosphate => PPi + H+ + ditrans,pentacis-Octaprenyl diphosphate in the cytosol. ditrans,tetracis-heptaprenyl-diphosphate:isopentenyl-diphosphate (EC 2.5.1.31), encoded by CP102277_1_1280.
- Isopentenyldiphosphate + ditrans,pentacis-Octaprenyl diphosphate => PPi + H+ + ditrans,hexacis-Nonaprenyl diphosphate in the cytosol. ditrans,pentacis-octaprenyl-diphosphate:isopentenyl-diphosphate (EC 2.5.1.31), encoded by CP102277_1_1280.
- Isopentenyldiphosphate + ditrans,hexacis-Nonaprenyl diphosphate => PPi + 3 H+ + all trans Decaprenyl diphosphate in the cytosol. ditrans,hexacis-nonaprenyl-diphosphate:isopentenyl-diphosphate (EC 2.5.1.31), encoded by CP102277_1_1280.
- Isopentenyldiphosphate + all trans Decaprenyl diphosphate => PPi + H+ + Bactoprenyl diphosphate in the cytosol. Di-trans-poly-cis-decaprenylcistransferase (EC 2.5.1.31), encoded by CP102277_1_1280.